Transport reactions in Homo sapiens (part 17 of 21)
Subsystem of blankName (saracardoso/Metabolic_Models), a genome-scale metabolic model of Homo sapiens. It holds 4034 reactions and 586 genes.

- Hexanoate (N-C6:0) [peroxisome] → Hexanoate (N-C6:0) [cytosol]. Transport of Hexanoate (N-C6:0), Peroxisome, no gene assigned. Closed in the default model.
- phenylacetaldehyde [cytosol] → phenylacetaldehyde [mitochondria]. Intracellular Transport of Pacald, no gene assigned. Closed in the default model.
- L-Homocystine [cytosol] ⇌ L-Homocystine [extracellular]. Transport of Homocystine, no gene assigned.
- 3 3-methoxytyramine [cytosol] + 2 ATP [cytosol] + 2 H2O [cytosol] → 2 ADP [cytosol] + 2 H+ [cytosol] + 2 Pi [cytosol] + 3 3-methoxytyramine [extracellular]. 3-Methoxytyramine Secretion via Secretory Vesicle (ATP Driven), no gene assigned. PMID 21749716.
- homocysteine [extracellular] ⇌ homocysteine [cytosol]. Homocysteine Transport, Extracellular, no gene assigned. PMID 21749716.
- H+ [extracellular] → H+ [cytosol]. Proton Diffusion, no gene assigned. PMID 21749716. Closed in the default model.
- thiamin-P [extracellular] → thiamin-P [cytosol]. Thiamine Monophosphate Transport (Passive - Red Blood Cell), no gene assigned. PMID 21749716. Closed in the default model.
- core 4 [Golgi apparatus] → core 4 [extracellular]. Core4 (Mucin O-Glycan) Export, no gene assigned. PMID 25901891. Closed in the default model.
- core 5 [Golgi apparatus] → core 5 [extracellular]. Core5 (Mucin O-Glycan) Export, no gene assigned. PMID 25901891. Closed in the default model.
- core 7 [Golgi apparatus] → core 7 [extracellular]. Core7 (Mucin O-Glycan) Export, no gene assigned. PMID 25901891. Closed in the default model.
- core 8 [Golgi apparatus] → core 8 [extracellular]. Core8 (Mucin O-Glycan) Export, no gene assigned. PMID 25901891. Closed in the default model.
- disialyl-T antigen [Golgi apparatus] → disialyl-T antigen [extracellular]. Dst_Antigen (Mucin O-Glycan) Export, no gene assigned. PMID 25901891. Closed in the default model.
- de-Fuc form of PA6 (wo peptide linkage) [extracellular] → de-Fuc form of PA6 (wo peptide linkage) [cytosol]. De-Fuc Form of Pa6 (W/O Peptide Linkage) Transport, Lysosome to Extracellular, no gene assigned. PMID 25901891. Closed in the default model.
- sialyl-Tn antigen [Golgi apparatus] → sialyl-Tn antigen [extracellular]. Stn_Antigen (Mucin O-Glycan) Export, no gene assigned. PMID 25901891.
- F1alpha [extracellular] → F1alpha [lysosome]. Transport of F1Alpha, Lysosomal (EC 6.2.1.2), no gene assigned. Closed in the default model.
- F1alpha [extracellular] → F1alpha [Golgi apparatus]. Transport of F1Alpha, Golgi Apparatus, no gene assigned. Closed in the default model.
- F1alpha [Golgi apparatus] → F1alpha [lysosome]. MAR08259, no gene assigned. Closed in the default model.
- glcnac-alpha-1,4-core 1 [Golgi apparatus] → glcnac-alpha-1,4-core 1 [cytosol]. Transport of gncore  1, Golgi Apparatus, no gene assigned. Closed in the default model.
- glcnac-alpha-1,4-core 1 [cytosol] → glcnac-alpha-1,4-core 1 [extracellular]. Extracellular Transport of gncore  1, no gene assigned. Closed in the default model.
- 4-hydroxyphenyllactate [cytosol] + H+ [cytosol] → H+ [mitochondria] + 4-hydroxyphenyllactate [mitochondria]. Transport of 3-(4-Hydroxyphenyl)Lactate, Mitochondrial, no gene assigned. Closed in the default model.
- 3-hydroxyisobutyrate [mitochondria] → 3-hydroxyisobutyrate [cytosol]. Transport of 3-Hydroxy-Isobutyrate, Mitochondrial, no gene assigned.
- 3-hydroxyisobutyrate [cytosol] ⇌ 3-hydroxyisobutyrate [extracellular]. Transport of 3-Hydroxy-2-Methylpropanoate, Diffusion (EC 3.1.1.4), no gene assigned.
- hydracrylate [cytosol] ⇌ hydracrylate [mitochondria]. Transport of 3-Hydroxypropionate, Mitochondrial, no gene assigned.
- N-acetyl-L-glutamate [cytosol] → N-acetyl-L-glutamate [mitochondria]. Transport of N-Acetyl-L-Glutamate, Mitochondrial (EC 6.2.1.2), no gene assigned. Closed in the default model.
- homoserine [mitochondria] → homoserine [cytosol]. Transport of L-Homoserine, Mitochondrial, no gene assigned. Closed in the default model.
- PGP-CL pool [mitochondria] → PGP-CL pool [cytosol]. Transport of Phosphatidyl Glycerol Phosphate, Mitochondrial (EC 6.2.1.2), no gene assigned. Closed in the default model.
- O-methylhippurate [cytosol] → O-methylhippurate [extracellular]. Transport of O-Methylhippurate, Extracellular, no gene assigned. PMID 4436409. Closed in the default model.
- prostaglandin E2 [mitochondria] → prostaglandin E2 [cytosol]. Transport of Prostaglandin E2, Mitochondrial, no gene assigned. Closed in the default model.
- lathosterol [cytosol] ⇌ lathosterol [endoplasmic reticulum]. Transport of 5Alpha-Cholest-7-En-3Beta-Ol, Endoplasmatic Reticulum, no gene assigned.
- PG-CL pool [mitochondria] ⇌ PG-CL pool [cytosol]. Transport of Phosphatidylglycerol, Endoplasmatic Reticulum, no gene assigned.
- PG-CL pool [extracellular] ⇌ PG-CL pool [cytosol]. Phosphatidylglycerol Transport (EC 3.1.3.18), no gene assigned. PMID 2164460, 6290284.
- ATP [cytosol] + H2O [cytosol] + PG-CL pool [cytosol] → ADP [cytosol] + H+ [cytosol] + Pi [cytosol] + PG-CL pool [extracellular]. Phosphatidylglycerol Transport by ABCa3, encoded by ABCA3. Closed in the default model.
- glycogenin G4G4 [cytosol] ⇌ glycogenin G4G4 [extracellular]. Transport of Phosphorylase-Limit Dextrin, no gene assigned.
- 3alpha,7alpha-dihydroxy-5beta-cholestanate [cytosol] + ATP [cytosol] + H2O [cytosol] → ADP [cytosol] + H+ [cytosol] + Pi [cytosol] + 3alpha,7alpha-dihydroxy-5beta-cholestanate [extracellular]. Transport of 3Alpha, 7Alpha-Dihydroxy-5Beta-Cholestanate, Active Transport, encoded by ABCB11 or ABCC3 or ABCC11. PMID 19498215. Closed in the default model.
- 3alpha,7alpha-dihydroxy-5beta-cholestanate [cytosol] + Na+ [cytosol] ⇌ Na+ [extracellular] + 3alpha,7alpha-dihydroxy-5beta-cholestanate [extracellular]. Transport of 3Alpha, 7Alpha-Dihydroxy-5Beta-Cholestanate, Sodium Symport, encoded by SLC10A1. PMID 19498215.
- 3alpha,7alpha,12alpha-trihydroxy-5beta-cholestanate [cytosol] + ATP [cytosol] + H2O [cytosol] → ADP [cytosol] + H+ [cytosol] + Pi [cytosol] + 3alpha,7alpha,12alpha-trihydroxy-5beta-cholestanate [extracellular]. Transport of 3Alpha, 7Alpha, 12Alpha-Trihydroxy-5Beta-Cholestanoate, Active Transport, encoded by ABCB11 or ABCC3 or ABCC11. PMID 19498215. Closed in the default model.
- 3alpha,7alpha,12alpha-trihydroxy-5beta-cholestanate [cytosol] + Na+ [cytosol] ⇌ Na+ [extracellular] + 3alpha,7alpha,12alpha-trihydroxy-5beta-cholestanate [extracellular]. Transport of 3Alpha, 7Alpha, 12Alpha-Trihydroxy-5Beta-Cholestanoate, Sodium Symport, encoded by SLC10A1. PMID 19498215.
- 5beta-cholestane-3alpha,7alpha,26-triol [cytosol] + ATP [cytosol] + H2O [cytosol] → ADP [cytosol] + H+ [cytosol] + Pi [cytosol] + 5beta-cholestane-3alpha,7alpha,26-triol [extracellular]. Transport of 5Beta-Cholestane-3Alpha, 7Alpha, 26-Triol, Active Transport, encoded by ABCB11 or ABCC3 or ABCC11. PMID 19498215. Closed in the default model.
- 5beta-cholestane-3alpha,7alpha,26-triol [cytosol] + Na+ [cytosol] → Na+ [extracellular] + 5beta-cholestane-3alpha,7alpha,26-triol [extracellular]. Transport of 5Beta-Cholestane-3Alpha, 7Alpha, 26-Triol, Sodium Symport, encoded by SLC10A1. PMID 19498215. Closed in the default model.
- ATP [cytosol] + H2O [cytosol] + 7-Ketolithocholate [cytosol] → ADP [cytosol] + H+ [cytosol] + Pi [cytosol] + 7-Ketolithocholate [extracellular]. Transport of 7-Ketolithocholate, Active Transport, encoded by ABCB11 or ABCC3 or ABCC11. PMID 19498215. Closed in the default model.
- Na+ [cytosol] + 7-Ketolithocholate [cytosol] ⇌ Na+ [extracellular] + 7-Ketolithocholate [extracellular]. Transport of 7-Ketolithocholate, Sodium Symport, encoded by SLC10A1. PMID 19498215.
- H+ [extracellular] + Glycylleucine [extracellular] → H+ [cytosol] + Glycylleucine [cytosol]. Transport of Glycylleucine by the Apical Pept1 Amino Acid Transporters, encoded by SLC15A1. PMID 7858848, 14965252, 14977407, 10330047. Closed in the default model.
- H2O + Glycylleucine → glycine + leucine in the cytosol. Hydrolysis of Glycylleucine, encoded by DPEP1 or CNDP2. PMID 4074331, 964683. Closed in the default model.
- H+ [extracellular] + phenylpyruvate [extracellular] ⇌ H+ [cytosol] + phenylpyruvate [cytosol]. Transport of Phenylpyruvate via Proton Symport, encoded by SLC16A7 or SLC16A3 or SLC16A1. PMID 4418160.
- H+ [mitochondria] + phenylpyruvate [mitochondria] ⇌ H+ [cytosol] + phenylpyruvate [cytosol]. Transport of Phenylpyruvate via Proton Symport, Mitochondrial, encoded by MPC1 and MPC2. PMID 22883228, 25748677.
- vanillylmandelate [cytosol] → vanillylmandelate [extracellular]. Transport 3-Methoxy-4-Hydroxymandelate, Extracellular, no gene assigned. PMID 15317907.
- glyoxalate [cytosol] → glyoxalate [extracellular]. Transport of Glyoxylate, Extracellular, no gene assigned. PMID 17055076, 23966945.
- 2-methylbutyrylglycine [mitochondria] → 2-methylbutyrylglycine [cytosol]. 2-Methylbutyrylglycine Transport, Mitochondrial, no gene assigned. Closed in the default model.
- 3-methylcrotonoylglycine [mitochondria] → 3-methylcrotonoylglycine [cytosol]. 3-Methyl-Crotonyl-Glycine Transport, Mitochondrial, no gene assigned. Closed in the default model.
- isovalerylglycine [mitochondria] → isovalerylglycine [cytosol]. Isovalerylglycine Transport, Mitochondrial, no gene assigned.
- N-Acetyl-Tyrosine [mitochondria] → N-Acetyl-Tyrosine [cytosol]. Transport of N-Acetyl-Tyrosine into Cytosol, no gene assigned. PMID 7705801, 2507878, 11005799. Closed in the default model.
- N-Acetyl-Tyrosine [cytosol] → N-Acetyl-Tyrosine [extracellular]. Secretion of N-Acetyl-Tyrosine, no gene assigned. PMID 7705801, 2507878, 11005799. Closed in the default model.
- Succinylacetone [cytosol] → Succinylacetone [extracellular]. Transport of Succinylacetone, no gene assigned.
- N-Acetylvanilalanine [mitochondria] → N-Acetylvanilalanine [cytosol]. Transport of Acetyl-Vanilalanine, no gene assigned. Closed in the default model.
- N-Acetylvanilalanine [cytosol] → N-Acetylvanilalanine [extracellular]. Secretion of Acetyl-Vanilalanine, no gene assigned. Closed in the default model.
- Vanil-Lactate [cytosol] → Vanil-Lactate [extracellular]. Secretion of Vanil-Lactate, no gene assigned. Closed in the default model.
- 2-Hydroxy-3-Methyl-Valerate [cytosol] → 2-Hydroxy-3-Methyl-Valerate [extracellular]. Transport of 2-Hydroxy-3-Methyl-Valerate, no gene assigned. Closed in the default model.
- 2-Hydroxy-Isovalerate [cytosol] ⇌ 2-Hydroxy-Isovalerate [extracellular]. Transport of 2-Hydroxy-Isovalerate, no gene assigned.
- 2-Methyl-3-Hydroxy-Butyrate [mitochondria] → 2-Methyl-3-Hydroxy-Butyrate [cytosol]. Transport of 2-Methyl-3-Hydroxy-Butyrate, Mitochondrial, no gene assigned. Closed in the default model.
- 2-Methyl-3-Hydroxy-Butyrate [cytosol] → 2-Methyl-3-Hydroxy-Butyrate [extracellular]. Transport of 2-Methyl-3-Hydroxy-Butyrate, Extracellular, no gene assigned. Closed in the default model.
- 2-Methyl-3-Oxo-Valerate [mitochondria] → 2-Methyl-3-Oxo-Valerate [cytosol]. Transport of 2-Methyl-3-Oxo-Valerate, Mitochondrial, no gene assigned.
- 2-Methyl-3-Hydroxy-Valerate [cytosol] → 2-Methyl-3-Hydroxy-Valerate [extracellular]. Transport of 2-Methyl-3-Hydroxy-Valerate, no gene assigned.
- 3-Hydroxy-3-Methyl-Glutarate [cytosol] → 3-Hydroxy-3-Methyl-Glutarate [extracellular]. Transport of 3-Hydroxy-3-Methyl-Glutarate, no gene assigned.
- 3-Methyl-Glutaconate [mitochondria] → 3-Methyl-Glutaconate [cytosol]. Transport of 3-Methyl-Glutaconate, Mitochondrial, no gene assigned. Closed in the default model.
- 3-Methyl-Glutaconate [cytosol] → 3-Methyl-Glutaconate [extracellular]. Transport of 3-Methyl-Glutaconate, Extracellular, no gene assigned. Closed in the default model.
- 3-Methyl-Glutarate [cytosol] → 3-Methyl-Glutarate [extracellular]. Transport of 3-Methyl-Glutarate, no gene assigned. Closed in the default model.
- Propionyl-Glycine [mitochondria] → Propionyl-Glycine [cytosol]. Transport of Propionyl-Glycine, Mitochondrial, no gene assigned. Closed in the default model.
- Propionyl-Glycine [cytosol] → Propionyl-Glycine [extracellular]. Transport of Propionyl-Glycine, Extracellular, no gene assigned. Closed in the default model.
- Mevalonate-Lactone [cytosol] → Mevalonate-Lactone [extracellular]. Transport of Mevalonate-Lactone, no gene assigned. PMID 11522061. Closed in the default model.
- Tiglyl Glycine [mitochondria] → Tiglyl Glycine [cytosol]. Transport of Tiglylglycine, Mitochondrial, no gene assigned. Closed in the default model.
- Tiglyl Glycine [cytosol] → Tiglyl Glycine [extracellular]. Transport of Tiglylglycine, Extracellular, no gene assigned. Closed in the default model.
- 3-Hydroxy-Glutarate [mitochondria] → 3-Hydroxy-Glutarate [cytosol]. Transport of 3-Hydroxy-Glutarate, Mitochondrial, no gene assigned. PMID 16573641, 18348873, 16111821.
- 3-Hydroxy-Glutarate [cytosol] → 3-Hydroxy-Glutarate [extracellular]. Transport of 3-Hydroxy-Glutarate, Extracellular, no gene assigned. PMID 16573641, 18348873, 16111821. Closed in the default model.
- Glutaconate [mitochondria] → Glutaconate [cytosol]. Transport of Glutaconate, Mitochondrial, no gene assigned. PMID 15922108. Closed in the default model.
- Glutaconate [cytosol] → Glutaconate [extracellular]. Transport of Glutaconate, Extracellular, no gene assigned. PMID 15922108. Closed in the default model.
- 3-Hydroxyisovaleric Acid [mitochondria] → 3-Hydroxyisovaleric Acid [cytosol]. Transport of 3-Hydroxy-Isovalerate, Mitochondrial, no gene assigned. PMID 4684367, 7116632. Closed in the default model.
- 3-Hydroxyisovaleric Acid [cytosol] → 3-Hydroxyisovaleric Acid [extracellular]. Transport of 3-Hydroxy-Isovalerate, Extracellular, no gene assigned. PMID 4684367, 7116632. Closed in the default model.
- 3-Hydroxy-Adipate [peroxisome] → 3-Hydroxy-Adipate [cytosol]. Transport of 3-Hydroxy-Adipate, Peroxisomal, no gene assigned. PMID 2739576. Closed in the default model.
- 3-Hydroxy-Adipate [cytosol] → 3-Hydroxy-Adipate [extracellular]. Transport of 3-Hydroxy-Adipate, Extracellular, no gene assigned. PMID 2739576. Closed in the default model.
- 3-Hydroxy-Sebacic Acid [peroxisome] → 3-Hydroxy-Sebacic Acid [cytosol]. Transportof 3-Hydroxy-Sebacic Acid, Peroxisomal, no gene assigned. PMID 8295400, 14708889, 1444166. Closed in the default model.
- 3-Hydroxy-Sebacic Acid [cytosol] → 3-Hydroxy-Sebacic Acid [extracellular]. Transport of 3-Hydroxy-Sebacic Acid, Extracellular (EC 2.3.1.1), no gene assigned. PMID 8295400, 14708889, 1444166. Closed in the default model.
- 3-Hydoxy-Suberic Acid [peroxisome] → 3-Hydoxy-Suberic Acid [cytosol]. Transport of 3-Hydoxy-Suberic Acid, Peroxisomal, no gene assigned. PMID 2001377. Closed in the default model.
- 3-Hydoxy-Suberic Acid [cytosol] → 3-Hydoxy-Suberic Acid [extracellular]. Transport of 3-Hydoxy-Suberic Acid, Extracellular, no gene assigned. PMID 2001377. Closed in the default model.
- 5-Hydroxyhexanoic Acid [cytosol] → 5-Hydroxyhexanoic Acid [extracellular]. Transport of 5-Hydroxy-Hexanoate, Extracellular (EC 2.6.1.2), no gene assigned. PMID 8371066. Closed in the default model.
- 7-Hydroxy-Octanoate [cytosol] → 7-Hydroxy-Octanoate [extracellular]. Transport of 7-Hydroxy-Octanoate, Extracellular, no gene assigned. PMID 8799296, 2094705. Closed in the default model.
- Ethylmalonic Acid [cytosol] → Ethylmalonic Acid [extracellular]. Transport of Ethylmalonic Acid, no gene assigned. PMID 500826, 8283379, 22133302, 8725270. Closed in the default model.
- Hexanoyl-Glycine [cytosol] → Hexanoyl-Glycine [extracellular]. Transport of Hexanoyl-Glycine, no gene assigned. PMID 500826, 8283379, 22133302, 8725270. Closed in the default model.
- Methyl-Succinate [cytosol] → Methyl-Succinate [extracellular]. Transport of Methyl-Succinate, no gene assigned. PMID 8799296, 2094705. Closed in the default model.
- Suberyl-Glycine [cytosol] → Suberyl-Glycine [extracellular]. Transport of Suberyl-Glycine, no gene assigned. PMID 2775902, 947635. Closed in the default model.
- 4-Hydroxy-Butyrate [mitochondria] → 4-Hydroxy-Butyrate [cytosol]. Transport of 4-Hydroxy-Butyrate, Mitochondrial, no gene assigned. PMID 9553943, 3126356.
- 4-Hydroxy-Butyrate [cytosol] → 4-Hydroxy-Butyrate [extracellular]. Transport of 4-Hydroxy-Butyrate, Extracellular, no gene assigned. PMID 9553943, 3126356.
- 1-alkyl-2-lysoglycerol-3-phosphocholine [cytosol] + ATP [cytosol] + H2O [cytosol] → 1-alkyl-2-lysoglycerol-3-phosphocholine [extracellular] + ADP [cytosol] + H+ [cytosol] + Pi [cytosol]. 1-Alkyl 2-Acylglycerol 3-Phosphocholine Transport (EC 3.6.3.44, 3.6.3.1), encoded by ABCB4 or ATP8B1 or ATP8B2 or ABCA1 or ATP10A. PMID 9070263, 11355874, 25947375. Closed in the default model.
- 2-acetyl-1-alkyl-sn-glycero-3-phosphocholine [cytosol] + ATP [cytosol] + H2O [cytosol] → 2-acetyl-1-alkyl-sn-glycero-3-phosphocholine [extracellular] + ADP [cytosol] + H+ [cytosol] + Pi [cytosol]. Transport of 1-Alkyl 2-Acteylglycerol 3-Phosphocholine (EC 3.6.3.44, 3.6.3.1), encoded by ABCB4 or ATP8B1 or ATP8B2 or ABCA1 or ATP10A. PMID 9070263, 11355874, 25947375. Closed in the default model.
- SM pool [cytosol] → SM pool [extracellular]. Transport of Sphingomyeline, no gene assigned.
- ATP [cytosol] + digalactosylceramidesulfate [cytosol] + H2O [cytosol] → ADP [cytosol] + digalactosylceramidesulfate [extracellular] + H+ [cytosol] + Pi [cytosol]. Extracellular Transport of Digalactosylceramidesulfate, Active Transport (EC 3.6.3.44), encoded by ABCB1 or ABCC1. Closed in the default model.
- ATP [cytosol] + H2O [cytosol] + SM pool [cytosol] → ADP [cytosol] + H+ [cytosol] + Pi [cytosol] + SM pool [extracellular]. Extracellular Transport of Sphingomyeline, Active Transport (EC 3.6.3.44), encoded by ABCB1 or ABCC1. Closed in the default model.
- 2-Hydroxy-Glutarate [cytosol] → 2-Hydroxy-Glutarate [extracellular]. Transport of 2-Hydroxy-Glutarate, Extracellular, no gene assigned. PMID 16573641. Closed in the default model.
- Glutarate [cytosol] → Glutarate [extracellular]. Transport of Glutarate, Extracellular, no gene assigned. Closed in the default model.
- 7Z,10Z-Hexadecadienoic Acid [mitochondria] + H+ [inner mitochondria] → H+ [mitochondria] + 7Z,10Z-Hexadecadienoic Acid [cytosol]. Transport of 7Z, 10Z-Hexadecadienoic Acid into Cytosol, encoded by UCP1. PMID 20388489, 18628202, 11446442, 10428973. Closed in the default model.
- ATP [cytosol] + H2O [cytosol] + 7Z,10Z-Hexadecadienoic Acid [cytosol] → ADP [cytosol] + H+ [cytosol] + Pi [cytosol] + 7Z,10Z-Hexadecadienoic Acid [extracellular]. Transport of 7Z, 10Z-Hexadecadienoic Acid into Extracellular Space, no gene assigned. PMID 24653705, 9831619, 5555776, 23104810. Closed in the default model.
- (Z,Z,Z)-7,10,13-Hexadecatrienoic Acid [mitochondria] + H+ [inner mitochondria] → H+ [mitochondria] + (Z,Z,Z)-7,10,13-Hexadecatrienoic Acid [cytosol]. Transport of 7, 10, 13-Hexadecatrienoic Acid into Cytosol, encoded by UCP1. PMID 20388489, 18628202, 11446442, 10428973. Closed in the default model.
- ATP [cytosol] + H2O [cytosol] + (Z,Z,Z)-7,10,13-Hexadecatrienoic Acid [cytosol] → ADP [cytosol] + H+ [cytosol] + Pi [cytosol] + (Z,Z,Z)-7,10,13-Hexadecatrienoic Acid [extracellular]. Transport of 7, 10, 13-Hexadecatrienoic Acid into Extracellular Space, no gene assigned. PMID 24653705, 9831619, 5555776, 23104810. Closed in the default model.
- Trans-Delta-2-Heptadecanoic Acid [mitochondria] + H+ [inner mitochondria] → H+ [mitochondria] + Trans-Delta-2-Heptadecanoic Acid [cytosol]. Transport of Trans-Delta-2-Heptadecanoic Acid, Mitochondrial, encoded by UCP1. PMID 20388489, 18628202, 11446442, 10428973. Closed in the default model.
- ATP [cytosol] + H2O [cytosol] + Trans-Delta-2-Heptadecanoic Acid [cytosol] → ADP [cytosol] + H+ [cytosol] + Pi [cytosol] + Trans-Delta-2-Heptadecanoic Acid [extracellular]. Transport of Trans-Delta-2-Heptadecanoic Acid, Extracellular, no gene assigned. PMID 24653705, 9831619, 5555776, 23104810. Closed in the default model.
- ATP [cytosol] + H2O [cytosol] + Trans,Cis,Cis-2,11,14-Eicosatrienoic Acid [cytosol] → ADP [cytosol] + H+ [cytosol] + Pi [cytosol] + Trans,Cis,Cis-2,11,14-Eicosatrienoic Acid [extracellular]. Transport of Trans, Cis, Cis-2, 11, 14-Eicosatrienoic Acid, no gene assigned. Closed in the default model.
- 5,8,11,14,17-Eicosapentenoic Acid [mitochondria] + H+ [inner mitochondria] → H+ [mitochondria] + 5,8,11,14,17-Eicosapentenoic Acid [cytosol]. Transport of 5, 8, 11, 14, 17-Eicosapentenoic Acid, Mitochondrial, encoded by UCP1. PMID 20388489, 18628202, 11446442, 10428973. Closed in the default model.
- ATP [cytosol] + H2O [cytosol] + 5,8,11,14,17-Eicosapentenoic Acid [cytosol] → ADP [cytosol] + H+ [cytosol] + Pi [cytosol] + 5,8,11,14,17-Eicosapentenoic Acid [extracellular]. Transport of 5, 8, 11, 14, 17-Eicosapentenoic Acid, Extracellular Space, no gene assigned. PMID 24653705, 9831619, 5555776, 23104810. Closed in the default model.
- 4-androstene-3,17-dione [cytosol] + ATP [cytosol] + H2O [cytosol] → ADP [cytosol] + H+ [cytosol] + Pi [cytosol] + 4-androstene-3,17-dione [extracellular]. Transport of Androst-4-Ene-3, 17-Dione, Extracellular, encoded by ABCB1. PMID 15290871.
- 5alpha-androstane-3alpha,17beta-diol [cytosol] + ATP [cytosol] + H2O [cytosol] → ADP [cytosol] + H+ [cytosol] + Pi [cytosol] + 5alpha-androstane-3alpha,17beta-diol [extracellular]. Transport of 5Alpha-Androstane-3Alpha, 17Beta-Diol, Extracellular, encoded by ABCB1. PMID 15290871.
- 2-hydroxyestradiol-17beta [cytosol] + ATP [cytosol] + H2O [cytosol] → ADP [cytosol] + H+ [cytosol] + Pi [cytosol] + 2-hydroxyestradiol-17beta [extracellular]. Transport of 2-Hydroxyestradiol-17Beta, Extracellular, encoded by ABCB1. PMID 15290871. Closed in the default model.
- 2-methoxyestrone [cytosol] + ATP [cytosol] + H2O [cytosol] → ADP [cytosol] + H+ [cytosol] + Pi [cytosol] + 2-methoxyestrone [extracellular]. Transport of 2-Methoxyestrone, Extracellular, encoded by ABCB1. PMID 15290871. Closed in the default model.
- 2-methoxyestradiol-17beta [cytosol] + ATP [cytosol] + H2O [cytosol] → ADP [cytosol] + H+ [cytosol] + Pi [cytosol] + 2-methoxyestradiol-17beta [extracellular]. Transport of 2-Methoxyestradiol-17Beta, Extracellular, encoded by ABCB1. PMID 15290871.
- 21-hydroxyallopregnanolone [cytosol] + ATP [cytosol] + H2O [cytosol] → ADP [cytosol] + H+ [cytosol] + Pi [cytosol] + 21-hydroxyallopregnanolone [extracellular]. Transport of 21-Hydroxyallopregnanolone, Extracellular, encoded by ABCB1. PMID 15290871.
- 11-deoxycortisol [cytosol] + ATP [cytosol] + H2O [cytosol] → ADP [cytosol] + H+ [cytosol] + Pi [cytosol] + 11-deoxycortisol [extracellular]. Transport of 11-Deoxycortisol, Extracellular, encoded by ABCB1. PMID 15290871.
- 11-deoxycorticosterone [cytosol] + ATP [cytosol] + H2O [cytosol] → ADP [cytosol] + H+ [cytosol] + Pi [cytosol] + 11-deoxycorticosterone [extracellular]. Transport of 11-Deoxycorticosterone, Extracellular, encoded by ABCB1. PMID 15290871.
- ATP [cytosol] + H2O [cytosol] + pregnenolone [cytosol] → ADP [cytosol] + H+ [cytosol] + Pi [cytosol] + pregnenolone [extracellular]. Transport of Pregnenolone, Extracellular, encoded by ABCB1. PMID 15290871.
- allopregnanolone [cytosol] + ATP [cytosol] + H2O [cytosol] → ADP [cytosol] + H+ [cytosol] + Pi [cytosol] + allopregnanolone [extracellular]. Transport of Allopregnanolone, Extracellular, encoded by ABCB1. PMID 15290871.
- 17alpha-hydroxyprogesterone [cytosol] + ATP [cytosol] + H2O [cytosol] → ADP [cytosol] + H+ [cytosol] + Pi [cytosol] + 17alpha-hydroxyprogesterone [extracellular]. Transport of 17Alpha-Hydroxyprogesterone, Extracellular, encoded by ABCB1. PMID 15290871.
- 17alpha-hydroxypregnenolone [cytosol] + ATP [cytosol] + H2O [cytosol] → ADP [cytosol] + H+ [cytosol] + Pi [cytosol] + 17alpha-hydroxypregnenolone [extracellular]. Transport of 17Alpha-Hydroxypregnenolone, Extracellular, encoded by ABCB1. PMID 15290871.
- 5alpha-pregnane-3,20-dione [cytosol] + ATP [cytosol] + H2O [cytosol] → ADP [cytosol] + H+ [cytosol] + Pi [cytosol] + 5alpha-pregnane-3,20-dione [extracellular]. Transport of 5Alpha-Pregnane-3, 20-Dione, Extracellular, encoded by ABCB1. PMID 15290871.
- ATP [cytosol] + H2O [cytosol] + pregnenolone sulfate [cytosol] → ADP [cytosol] + H+ [cytosol] + Pi [cytosol] + pregnenolone sulfate [extracellular]. Transport of Pregnenolone Sulfate, Extracellular, encoded by ABCB1. PMID 15290871.
- 17alpha-hydroxypregnenolone sulfate [cytosol] + ATP [cytosol] + H2O [cytosol] → ADP [cytosol] + H+ [cytosol] + Pi [cytosol] + 17alpha-hydroxypregnenolone sulfate [extracellular]. Transport of 17Alpha-Hydroxypregnenolone Sulfate, Extracellular, encoded by ABCB1. PMID 15290871.
- 4-hydroxy-2-nonenal [cytosol] + ATP [cytosol] + H2O [cytosol] → ADP [cytosol] + H+ [cytosol] + Pi [cytosol] + 4-hydroxy-2-nonenal [extracellular]. Transport (ATP-Dependent) into Extracellular Space (EC 3.6.3.44), encoded by ABCC1. PMID 17121932.
- D-glucarate [extracellular] → D-glucarate [cytosol]. Transport by Glut-5 Transporter into Extracellular Space, encoded by SLC2A5. PMID 23084044. Closed in the default model.
- 2-hydroxyphenylacetate [cytosol] + H+ [cytosol] ⇌ H+ [extracellular] + 2-hydroxyphenylacetate [extracellular]. 2-Hydroxyphenylacetate Proton Symport, Cytosol (EC 3.6.3.44), encoded by SLC16A1. PMID 15686408.
- N8-acetylspermidine [cytosol] ⇌ N8-acetylspermidine [extracellular]. N (8)-Acetylspermidinium Transport, Cytosol, encoded by SLC22A1. PMID 23851697.
- N-methylhistamine [cytosol] → N-methylhistamine [extracellular]. Facilitated Diffusion Through Uniport Oct1 into Extracellular Space (EC 3.6.3.44), encoded by SLC22A3. PMID 12883891, 16648665. Closed in the default model.
- N-methylsalsolinol [cytosol] → N-methylsalsolinol [extracellular]. Facilitated Diffusion Through Uniport Oct2 into Extracellular Space, encoded by SLC22A2. PMID 17460754. Closed in the default model.
- salsolinol [cytosol] ⇌ salsolinol [extracellular]. Facilitated Diffusion Through Uniport Oct2 into Extracellular Space (EC 3.6.3.44), encoded by SLC22A2. PMID 17460754.
- H+ [extracellular] + 2-oxobutyrate [extracellular] ⇌ 2-oxobutyrate [cytosol] + H+ [cytosol]. Transport by Monocarboxylate Transporter-2 into Extracellular Space, encoded by SLC16A7. PMID 9786900, 17502341.
- 2-oxobutyrate [cytosol] + H+ [cytosol] → 2-oxobutyrate [mitochondria] + H+ [mitochondria]. MAR05348, encoded by SLC16A8 or SLC16A6 or SLC16A7 or SLC16A3 or SLC16A1 or SLC16A4 or SLC16A5. PMID 12107270, 12739169, 12829793, 17245649, 18375207, 8476015, 8557697, 9786900. Closed in the default model.
- 2-oxobutyrate [mitochondria] + H+ [inner mitochondria] → 2-oxobutyrate [cytosol] + H+ [mitochondria]. MAR05349, encoded by SLC16A8 or SLC16A6 or SLC16A7 or SLC16A3 or SLC16A1 or SLC16A4 or SLC16A5. PMID 17603022, 6240978, 7876265. Closed in the default model.
- ATP [cytosol] + H2O [cytosol] + protoporphyrin [cytosol] → ADP [cytosol] + H+ [cytosol] + Pi [cytosol] + protoporphyrin [extracellular]. Transport by ABCg2 into Extracellular Space (EC 3.6.3.44), encoded by ABCG2. PMID 20705604.
- H+ [cytosol] + tyramine [cytosol] → H+ [extracellular] + tyramine [extracellular]. Tyraminium Proton Symport, Cytosol (EC 3.6.3.44), encoded by SLC29A4. PMID 16099839. Closed in the default model.
- tyramine [cytosol] ⇌ tyramine [extracellular]. Tyraminium Transport, Cytosol (EC 3.6.3.44), encoded by SLC22A2 or SLC22A3 or SLC22A1. PMID 16722235.
- H+ [cytosol] + tryptamine [cytosol] → H+ [extracellular] + tryptamine [extracellular]. Tryptaminium Transport, Cytosol, encoded by SLC29A4. PMID 16099839, 22396231. Closed in the default model.
- H+ [cytosol] + N-methylsalsolinol [cytosol] → H+ [extracellular] + N-methylsalsolinol [extracellular]. Transport by Pmat Transporter into Extracellular Space (EC 3.6.3.44), encoded by SLC29A4. PMID 26376205. Closed in the default model.
- Na+ [extracellular] + selenomethionine [extracellular] → Na+ [cytosol] + selenomethionine [cytosol]. Transport in via Sodium Symport into Extracellular Space, encoded by (CLTRN and SLC6A19) or (ACE2 and SLC6A19) or SLC38A1 or SLC38A2 or SLC22A5 or SLC6A14. PMID 2723818. Closed in the default model.
- selenomethionine [extracellular] ⇌ selenomethionine [cytosol]. Assumed Passive Diffusion into Extracellular Space, no gene assigned.
- 5(S)-HEPE [cytosol] + ATP [cytosol] + H2O [cytosol] → ADP [cytosol] + H+ [cytosol] + Pi [cytosol] + 5(S)-HEPE [extracellular]. Transport (ATP-Dependent) into Extracellular Space, encoded by ABCC1 or ABCC4. PMID 18353444, 23945567.
- 5,15-DiHETE [cytosol] + ATP [cytosol] + H2O [cytosol] → ADP [cytosol] + H+ [cytosol] + Pi [cytosol] + 5,15-DiHETE [extracellular]. Transport (ATP-Dependent) into Extracellular Space (EC 3.6.3.44), encoded by ABCC1 or ABCC4. PMID 18353444, 23945567.
- 15-deoxy-prostaglandin J2 [cytosol] + ATP [cytosol] + H2O [cytosol] → ADP [cytosol] + H+ [cytosol] + Pi [cytosol] + 15-deoxy-prostaglandin J2 [extracellular]. Transport (ATP-Dependent) into Extracellular Space, encoded by ABCC1 or ABCC4. PMID 12835412, 18353444. Closed in the default model.
- 11-dehydro-thromboxane B2 [cytosol] + ATP [cytosol] + H2O [cytosol] → ADP [cytosol] + H+ [cytosol] + Pi [cytosol] + 11-dehydro-thromboxane B2 [extracellular]. Transport (ATP-Dependent) into Extracellular Space (EC 3.6.3.44), encoded by ABCC1 or ABCC4. PMID 12835412, 18353444.
- quinonoid dihydrobiopterin [extracellular] ⇌ quinonoid dihydrobiopterin [cytosol]. Transport by Ent1/Ent2 into Extracellular Space, encoded by SLC29A1 or SLC29A2. PMID 20956085.
- ATP [cytosol] + H2O [cytosol] + sphingosine-1-phosphate [cytosol] → ADP [cytosol] + H+ [cytosol] + Pi [cytosol] + sphingosine-1-phosphate [extracellular]. Export Mediated by ATP Binding Cassette (ABC) Transporters (EC 3.6.3.44), encoded by ABCC1 or ABCA1. Closed in the default model.
- 1,3-diaminopropane [cytosol] ⇌ 1,3-diaminopropane [extracellular]. Facilitated Diffusion Through Uniport Octs Transporters into Extracellular Space, encoded by SLC22A2 or SLC22A3 or SLC22A1. PMID 23458604, 21128598.
- 3,4-dihydroxyphenylacetate [cytosol] ⇌ 3,4-dihydroxyphenylacetate [extracellular]. (3, 4-Dihydroxyphenyl)Acetate (Dopac) Transport, Cytosol, encoded by SLC22A8 or SLC22A6. PMID 14737013.
- 3,4-dihydroxymandelate [cytosol] ⇌ 3,4-dihydroxymandelate [extracellular]. 3, 4-Dihydroxymandelate Transport, Cytosol, encoded by SLC22A8 or SLC22A6. PMID 14737013.
- 5-methoxytryptophol [cytosol] ⇌ 5-methoxytryptophol [extracellular]. 5-Methoxytryptophol Transport, Cytosol, encoded by SLC22A8 or SLC22A6. PMID 14737013.
- isobutyrylglycine [mitochondria] → isobutyrylglycine [cytosol]. Transport of Isobutyrylglycine into Cytosol, no gene assigned. PMID 20836999. Closed in the default model.
- isobutyrylglycine [cytosol] → isobutyrylglycine [extracellular]. Transport of Isobutyrylglycine into Extracellular Space (EC 3.1.2.2), no gene assigned. PMID 20836999. Closed in the default model.
- N-acetyl-L-cysteine [mitochondria] ⇌ N-acetyl-L-cysteine [cytosol]. Transport of N-Acetyl-L-Cysteine into Cytosol, no gene assigned.
- N-acetyl-L-cysteine [cytosol] ⇌ N-acetyl-L-cysteine [extracellular]. Transport of N-Acetyl-L-Cysteine into Extracellular Space, no gene assigned.
- 4-coumarate [mitochondria] → 4-coumarate [cytosol]. Transport of Trans-4-Coumarate, Mitochondrial, no gene assigned. Closed in the default model.
- 4-hydroxybenzoate [cytosol] → 4-hydroxybenzoate [extracellular]. Transport of 4-Hydroxybenzoate, Extracellular Space, no gene assigned.
- succinate semialdehyde [mitochondria] → succinate semialdehyde [cytosol]. Transport of Succinic Semialdehyde, Mitochondrial, no gene assigned. Closed in the default model.
- succinate semialdehyde [cytosol] → succinate semialdehyde [extracellular]. Transport of Succinic Semialdehyde, Extracellular Space (EC 3.1.2.2), no gene assigned. Closed in the default model.
- 15(R)-HEPE [endoplasmic reticulum] + ATP [endoplasmic reticulum] + H2O [endoplasmic reticulum] → 15(R)-HEPE [cytosol] + ADP [endoplasmic reticulum] + H+ [endoplasmic reticulum] + Pi [endoplasmic reticulum]. Transport of 15(R)-HEPE, Endoplasmatic Reticulum, Active Transport, no gene assigned. PMID 24653705, 9831619, 5555776, 23104810. Closed in the default model.
- 15(R)-HEPE [cytosol] + ATP [cytosol] + H2O [cytosol] → ADP [cytosol] + H+ [cytosol] + Pi [cytosol] + 15(R)-HEPE [extracellular]. Transport of 15(R)-HEPE, Extracellular Space, Active Transport (EC 3.1.2.2), no gene assigned. PMID 24653705, 9831619, 5555776, 23104810.
- ecgonine-methyl ester [endoplasmic reticulum] → ecgonine-methyl ester [cytosol]. Transport of Succinic Semialdehyde, Mitochondrial, no gene assigned. Closed in the default model.
- ecgonine-methyl ester [cytosol] ⇌ ecgonine-methyl ester [extracellular]. Transport of Succinic Semialdehyde, Extracellular Space, no gene assigned.
- 12-hydroxy-arachidonate [endoplasmic reticulum] + ATP [endoplasmic reticulum] + H2O [endoplasmic reticulum] → ADP [endoplasmic reticulum] + H+ [endoplasmic reticulum] + Pi [endoplasmic reticulum] + 12-hydroxy-arachidonate [cytosol]. Transport of 12 Hydroxy Arachidonic Acid, Endoplasmatic Reticulum, Active Transport, no gene assigned. PMID 9831619, 5555776, 23104810.
- ATP [cytosol] + H2O [cytosol] + 12-hydroxy-arachidonate [cytosol] → ADP [cytosol] + H+ [cytosol] + Pi [cytosol] + 12-hydroxy-arachidonate [extracellular]. Transport of 12 Hydroxy Arachidonic Acid, Extracellular Space, Active Transport, no gene assigned. PMID 9831619, 5555776, 23104810.
- 18-hydroxy-arachidonate [endoplasmic reticulum] + ATP [endoplasmic reticulum] + H2O [endoplasmic reticulum] → ADP [endoplasmic reticulum] + H+ [endoplasmic reticulum] + Pi [endoplasmic reticulum] + 18-hydroxy-arachidonate [cytosol]. Transport of 18 Hydroxy Arachidonic Acid, Endoplasmatic Reticulum, Active Transport, no gene assigned. PMID 9831619, 5555776, 23104810.
- ATP [cytosol] + H2O [cytosol] + 18-hydroxy-arachidonate [cytosol] → ADP [cytosol] + H+ [cytosol] + Pi [cytosol] + 18-hydroxy-arachidonate [extracellular]. Transport of 18 Hydroxy Arachidonic Acid, Extracellular Space, Active Transport, no gene assigned. PMID 9831619, 5555776, 23104810.
- squalene [endoplasmic reticulum] → squalene [cytosol]. Transport of Squalene, Endoplasmatic Reticulum, within Chylomicron, no gene assigned. PMID 10998465. Closed in the default model.
- squalene [cytosol] → squalene [extracellular]. Transport of Squalene, Extracellular Space, within Chylomicron, no gene assigned. PMID 10998465.
- 5-guanidino-2-oxopentanoate [peroxisome] ⇌ 5-guanidino-2-oxopentanoate [cytosol]. Transport of 5-Guanidino-2-Oxopentanoic Acid, Peroxisomal, no gene assigned.
- 5-guanidino-2-oxopentanoate [cytosol] ⇌ 5-guanidino-2-oxopentanoate [extracellular]. Transport of 5-Guanidino-2-Oxopentanoic Acid, Extracellular, no gene assigned.
- ATP [cytosol] + dehydroepiandrosterone [cytosol] + H2O [cytosol] → ADP [cytosol] + H+ [cytosol] + Pi [cytosol] + dehydroepiandrosterone [extracellular]. Transport of 3Beta-Hydroxyandrost-5-En-17-One, no gene assigned. PMID 15448171.
- 16alpha-hydroxydehydroepiandrosterone [endoplasmic reticulum] + ATP [cytosol] + H2O [cytosol] → ADP [cytosol] + H+ [cytosol] + Pi [cytosol] + 16alpha-hydroxydehydroepiandrosterone [cytosol]. Transport of 16Alpha-Hydroxydehydroepiandrosterone, Endoplasmatic Reticulum, no gene assigned. PMID 15290871. Closed in the default model.
- ATP [cytosol] + H2O [cytosol] + 16alpha-hydroxydehydroepiandrosterone [cytosol] → ADP [cytosol] + H+ [cytosol] + Pi [cytosol] + 16alpha-hydroxydehydroepiandrosterone [extracellular]. Transport of 16Alpha-Hydroxydehydroepiandrosterone, Extracellular, encoded by ABCB1. PMID 15290871. Closed in the default model.
- 5alpha-androstane-3,17-dione [endoplasmic reticulum] + ATP [cytosol] + H2O [cytosol] → 5alpha-androstane-3,17-dione [cytosol] + ADP [cytosol] + H+ [cytosol] + Pi [cytosol]. Transport of 5Alpha-Androstane-3, 17-Dione, Endoplasmatic Reticulum, no gene assigned. PMID 15290871.
- 5alpha-androstane-3,17-dione [cytosol] + ATP [cytosol] + H2O [cytosol] → ADP [cytosol] + H+ [cytosol] + Pi [cytosol] + 5alpha-androstane-3,17-dione [extracellular]. Transport of 5Alpha-Androstane-3, 17-Dione, Extracellular, encoded by ABCB1. PMID 15290871.
- ATP [cytosol] + estrone [cytosol] + H2O [cytosol] → ADP [cytosol] + H+ [cytosol] + Pi [cytosol] + estrone [extracellular]. Transport of Estrone, Extracellular, no gene assigned. PMID 15290871, 11105986.
- 2-hydroxyestrone [cytosol] + ATP [cytosol] + H2O [cytosol] → ADP [cytosol] + H+ [cytosol] + Pi [cytosol] + 2-hydroxyestrone [extracellular]. Transport of 2-Hydroxyestrone, Extracellular, no gene assigned. PMID 15290871, 11105986.